Glycerophospholipid metabolism in Streptococcus pneumoniae GA60132
Subsystem of AGORA2 Streptococcus pneumoniae GA60132, a genome-scale metabolic model of Streptococcus pneumoniae GA60132, version 2.01. It holds 122 reactions and 14 genes.

1. 14-methyl-hexa-decanoyl-ACP[acyl-carrier-protein] transferase (AIHPDCOATA), EC 2.3.1.180
   14-methyl-hexa-decanoyl-ACP + Coenzyme A <-> acyl carrier protein + fa12coa,Anteiso-C17:0 CoA Anteisoheptadecanoyl-CoA  (cytosol)
   Genes: CN39_RS05530

2. 2-methylbutanoyl-CoA[acyl-carrier-protein] transferase (2MBCOATA), EC 2.3.1.180
   2-methylbutanoyl-CoA(4-) + acyl carrier protein <-> 2-methylbutanoyl-ACP,2-methylbutyryl-ACP + Coenzyme A  (cytosol)
   Genes: CN39_RS05530

3. 12-methyl-tetra-decanoyl-ACP[acyl-carrier-protein] transferase (AIPDCOATA), EC 2.3.1.180
   12-methyl-tetra-decanoyl-ACP + Coenzyme A <-> acyl carrier protein + fa4coa,Anteiso-C15:0 CoA Anteisopentadecanoyl-CoA  (cytosol)
   Genes: CN39_RS05530

4. 2-methylpropionyl-CoA[acyl-carrier-protein] transferase (IBCOATA), EC 2.3.1.180
   acyl carrier protein + isobutyryl-CoA(4-) <-> 2-methylpropionyl-ACP,isobutyryl-ACP + Coenzyme A  (cytosol)
   Genes: CN39_RS05530

5. 14-methyl-pentadecanoyl-ACP[acyl-carrier-protein] transferase (IHDCOATA), EC 2.3.1.180
   14-methyl-pentadecanoyl-ACP + Coenzyme A <-> acyl carrier protein + fa6coa,Iso-C16:0 CoA Isohexadecanoyl-CoA  (cytosol)
   Genes: CN39_RS05530

6. 15-methyl-hexa-decanoyl-ACP[acyl-carrier-protein] transferase (IHPDCOATA), EC 2.3.1.180
   15-methyl-hexa-decanoyl-ACP + Coenzyme A <-> acyl carrier protein + fa11coa, Iso-C17:0 CoA Isoheptadecanoyl-CoA  (cytosol)
   Genes: CN39_RS05530

7. 13-methyl-tetra-decanoyl-ACP[acyl-carrier-protein] transferase (IPDCOATA), EC 2.3.1.180
   13-methyl-tetra-decanoyl-ACP + Coenzyme A <-> acyl carrier protein + fa3coa,Iso-C15:0 CoA Isopentadecanoyl-CoA  (cytosol)
   Genes: CN39_RS05530

8. 12-methyl-tridecanoyl-ACP[acyl-carrier-protein] transferase (ITDCOATA), EC 2.3.1.180
   12-methyl-tridecanoyl-ACP + Coenzyme A <-> acyl carrier protein + fa1coa,Iso-C14:0 CoA Isotetradecanoyl-CoA  (cytosol)
   Genes: CN39_RS05530

9. 3-methylbutanoyl-CoA[acyl-carrier-protein] transferase (IVCOATA), EC 2.3.1.180
   acyl carrier protein + Isovaleryl-CoA <-> 3-methylbutanoyl-ACP,isovaleryl-ACP + Coenzyme A  (cytosol)
   Genes: CN39_RS05530

10. hexadecanoyl-ACP[acyl-carrier-protein] transferase (PMTCOATA), EC 2.3.1.180
   Coenzyme A + Palmitoyl-ACP (n-C16:0ACP) <-> acyl carrier protein + Palmitoyl-CoA (n-C16:0CoA)  (cytosol)
   Genes: CN39_RS05530

11. stearyl-ACP[acyl-carrier-protein] transferase (STCOATA), EC 2.3.1.180
   Coenzyme A + Octadecanoyl-ACP (n-C18:0ACP) <-> acyl carrier protein + Stearoyl-CoA (n-C18:0CoA)  (cytosol)
   Genes: CN39_RS05530

12. tetradecanoyl-ACP[acyl-carrier-protein] transferase (TDCOATA), EC 2.3.1.180
   Coenzyme A + Myristoyl-ACP (n-C14:0ACP) <-> acyl carrier protein + Tetradecanoyl-CoA (n-C14:0CoA)  (cytosol)
   Genes: CN39_RS05530

13. myristoyl-1-acylglycerol-3-phosphate O-acyltransferase (ACOAAGPAT140), EC 2.3.1.51
   1-tetradecanoyl-sn-glycerol 3-phosphate + Tetradecanoyl-CoA (n-C14:0CoA) -> Coenzyme A + 1,2-ditetradecanoyl-sn-glycerol 3-phosphate  (cytosol)
   Genes: CN39_RS11040

14. CDP-diacylglycerol synthetase (n-C14:0) (DASYN140), EC 2.7.7.41
   CTP + proton + 1,2-ditetradecanoyl-sn-glycerol 3-phosphate -> CDP-1,2-ditetradecanoylglycerol + Diphosphate  (cytosol)
   Genes: CN39_RS04840

15. Phosphatidylglycerol synthase (n-C14:0) (PGSA140), EC 2.7.8.5
   CDP-1,2-ditetradecanoylglycerol + Glycerol 3-phosphate -> CMP + proton + Phosphatidylglycerophosphate (ditetradecanoyl, n-C14:0)  (cytosol)
   Genes: CN39_RS14120

16. phosphatidylglycerol phosphate phosphatase (n-C14:0) (PGPP140), EC 3.1.3.27
   Water + Phosphatidylglycerophosphate (ditetradecanoyl, n-C14:0) -> Phosphatidylglycerol (ditetradecanoyl, n-C14:0) + hydrogenphosphate  (cytosol)
   Genes: CN39_RS12560

17. myristoyl-cardiolipin synthase (CLPNS140), EC 2.7.8.-
   2 Phosphatidylglycerol (ditetradecanoyl, n-C14:0) <-> cardiolipin (tetratetradecanoyl, n-C14:0) + Glycerol  (cytosol)
   Genes: CN39_RS04555

18. palmitoyl-cardiolipin synthase (CLPNS160), EC 2.7.8.-
   2 Phosphatidylglycerol (dihexadecanoyl, n-C16:0) <-> cardiolipin (tetrahexadecanoyl, n-C16:0) + Glycerol  (cytosol)
   Genes: CN39_RS04555

19. stearoyl-cardiolipin synthase (CLPNS180), EC 2.7.8.-
   2 Phosphatidylglycerol (dioctadecanoyl, n-C18:0) <-> cardiolipin (tetraoctadecanoyl, n-C18:0) + Glycerol  (cytosol)
   Genes: CN39_RS04555

20. anteisopentadecanoyl-cardiolipin synthase (CLPNSAI15), EC 2.7.8.-
   2 Phosphatidylglycerol (12-methyl-tetradecanoyl, anteiso-C15) <-> cardiolipin (12-methyl-tetradecanoyl, anteiso-C15) + Glycerol  (cytosol)
   Genes: CN39_RS04555

21. anteisoheptadecanoyl-cardiolipin synthase (CLPNSAI17), EC 2.7.8.-
   2 Phosphatidylglycerol (14-methyl-hexadecanoyl, anteiso-C17) <-> cardiolipin (14-methyl-hexadecanoyl, anteiso-C17) + Glycerol  (cytosol)
   Genes: CN39_RS04555

22. isotetradecanoyl-cardiolipin synthase (CLPNSI14), EC 2.7.8.-
   2 Phosphatidylglycerol (12-methyltridecanoyl, iso-C14) <-> cardiolipin (12-methyl-tridecanoyl, iso-C14) + Glycerol  (cytosol)
   Genes: CN39_RS04555

23. isopentadecanoyl-cardiolipin synthase (CLPNSI15), EC 2.7.8.-
   2 Phosphatidylglycerol (13-methyltetradecanoyl, iso-C15) <-> cardiolipin (13-methyl-tetradecanoyl, iso-C15) + Glycerol  (cytosol)
   Genes: CN39_RS04555

24. isohexadecanoyl-cardiolipin synthase (CLPNSI16), EC 2.7.8.-
   2 Phosphatidylglycerol (14-methylpentadecanoyl, iso-C16) <-> cardiolipin (14-methyl-pentadecanoyl, iso-C16) + Glycerol  (cytosol)
   Genes: CN39_RS04555

25. isoheptadecanoyl-cardiolipin synthase (CLPNSI17), EC 2.7.8.-
   2 Phosphatidylglycerol (15-methyl-hexadecanoyl, iso-C17) <-> cardiolipin (15-methyl-hexadecanoyl, iso-C17) + Glycerol  (cytosol)
   Genes: CN39_RS04555

26. Glycerol dehydrogenase (GLYCDx), EC 1.1.1.6
   Glycerol + Nicotinamide adenine dinucleotide -> glycerone + proton + Nicotinamide adenine dinucleotide - reduced  (cytosol)
   Genes: CN39_RS04805

27. Glycerol Kinase (GLYK), EC 2.7.1.30
   ATP + Glycerol -> ADP + Glycerol 3-phosphate + proton  (cytosol)
   Genes: CN39_RS13945

28. glycerol-3-phosphate acyltransferase (C12:0) (G3PAT120), EC 2.3.1.15
   Dodecanoyl-ACP (n-C12:0ACP) + Glycerol 3-phosphate -> 1-acyl-sn-glycerol 3-phosphate(2-) + acyl carrier protein  (cytosol)
   Genes: CN39_RS07400 and CN39_RS03765

29. 1-tetradecanoyl-sn-glycerol 3-phosphate O-acyltransferase (n-C12:0) (AGPAT120), EC 2.3.1.51
   1-acyl-sn-glycerol 3-phosphate(2-) + Dodecanoyl-ACP (n-C12:0ACP) -> acyl carrier protein + 1,2-didodecanoyl-sn-glycerol 3-phosphate  (cytosol)
   Genes: CN39_RS11040

30. CDP-diacylglycerol synthetase (n-C12:0) (DASYN120), EC 2.7.7.41
   CTP + proton + 1,2-didodecanoyl-sn-glycerol 3-phosphate -> CDP-1,2-didodecanoylglycerol + Diphosphate  (cytosol)
   Genes: CN39_RS04840

31. Phosphatidylglycerol synthase (n-C12:0) (PGSA120), EC 2.7.8.5
   CDP-1,2-didodecanoylglycerol + Glycerol 3-phosphate -> CMP + proton + Phosphatidylglycerophosphate (didodecanoyl, n-C12:0)  (cytosol)
   Genes: CN39_RS14120

32. phosphatidylglycerol phosphate phosphatase (n-C14:0) (PGPP120), EC 3.1.3.27
   Water + Phosphatidylglycerophosphate (didodecanoyl, n-C12:0) -> Phosphatidylglycerol (didodecanoyl, n-C12:0) + hydrogenphosphate  (cytosol)
   Genes: CN39_RS12560

33. glycerol-3-phosphate acyltransferase (C14:0) (G3PAT140), EC 2.3.1.15
   Glycerol 3-phosphate + Myristoyl-ACP (n-C14:0ACP) -> 1-tetradecanoyl-sn-glycerol 3-phosphate + acyl carrier protein  (cytosol)
   Genes: CN39_RS03765 and CN39_RS07400

34. 1-tetradecanoyl-sn-glycerol 3-phosphate O-acyltransferase (n-C14:0) (AGPAT140), EC 2.3.1.51
   1-tetradecanoyl-sn-glycerol 3-phosphate + Myristoyl-ACP (n-C14:0ACP) -> acyl carrier protein + 1,2-ditetradecanoyl-sn-glycerol 3-phosphate  (cytosol)
   Genes: CN39_RS11040

35. glycerol-3-phosphate acyltransferase (C14:1) (G3PAT141), EC 2.3.1.15
   Glycerol 3-phosphate + cis-tetradec-7-enoyl-[acyl-carrier protein] (n-C14:1) -> 1-tetradec-7-enoyl-sn-glycerol 3-phosphate + acyl carrier protein  (cytosol)
   Genes: CN39_RS07400 and CN39_RS03765

36. 1-tetradec-7-enoyl-sn-glycerol 3-phosphate O-acyltransferase (n-C14:1) (AGPAT141), EC 2.3.1.51
   1-tetradec-7-enoyl-sn-glycerol 3-phosphate + cis-tetradec-7-enoyl-[acyl-carrier protein] (n-C14:1) -> acyl carrier protein + 1,2-ditetradec-7-enoyl-sn-glycerol 3-phosphate  (cytosol)
   Genes: CN39_RS11040

37. CDP-diacylglycerol synthetase (n-C14:1) (DASYN141), EC 2.7.7.41
   CTP + proton + 1,2-ditetradec-7-enoyl-sn-glycerol 3-phosphate -> CDP-1,2-ditetradec-7-enoylglycerol + Diphosphate  (cytosol)
   Genes: CN39_RS04840

38. Phosphatidylglycerol synthase (n-C14:1) (PGSA141), EC 2.7.8.5
   CDP-1,2-ditetradec-7-enoylglycerol + Glycerol 3-phosphate -> CMP + proton + Phosphatidylglycerophosphate (ditetradec-7-enoyl, n-C14:1)  (cytosol)
   Genes: CN39_RS14120

39. phosphatidylglycerol phosphate phosphatase (n-C14:1) (PGPP141), EC 3.1.3.27
   Water + Phosphatidylglycerophosphate (ditetradec-7-enoyl, n-C14:1) -> Phosphatidylglycerol (ditetradec-7-enoyl, n-C14:1) + hydrogenphosphate  (cytosol)
   Genes: CN39_RS12560

40. glycerol-3-phosphate acyltransferase (C16:0) (G3PAT160), EC 2.3.1.15
   Glycerol 3-phosphate + Palmitoyl-ACP (n-C16:0ACP) -> 1-hexadecanoyl-sn-glycerol 3-phosphate + acyl carrier protein  (cytosol)
   Genes: CN39_RS07400 and CN39_RS03765

41. palmitoyl-1-acylglycerol-3-phosphate O-acyltransferase (ACOAAGPAT160), EC 2.3.1.51
   1-hexadecanoyl-sn-glycerol 3-phosphate + Palmitoyl-CoA (n-C16:0CoA) -> Coenzyme A + 1,2-dihexadecanoyl-sn-glycerol 3-phosphate  (cytosol)
   Genes: CN39_RS11040

42. CDP-diacylglycerol synthetase (n-C16:0) (DASYN160), EC 2.7.7.41
   CTP + proton + 1,2-dihexadecanoyl-sn-glycerol 3-phosphate -> CDP-1,2-dihexadecanoylglycerol + Diphosphate  (cytosol)
   Genes: CN39_RS04840

43. Phosphatidylglycerol synthase (n-C16:0) (PGSA160), EC 2.7.8.5
   CDP-1,2-dihexadecanoylglycerol + Glycerol 3-phosphate -> CMP + proton + Phosphatidylglycerophosphate (dihexadecanoyl, n-C16:0)  (cytosol)
   Genes: CN39_RS14120

44. phosphatidylglycerol phosphate phosphatase (n-C16:0) (PGPP160), EC 3.1.3.27
   Water + Phosphatidylglycerophosphate (dihexadecanoyl, n-C16:0) -> Phosphatidylglycerol (dihexadecanoyl, n-C16:0) + hydrogenphosphate  (cytosol)
   Genes: CN39_RS12560

45. 1-hexadecanoyl-sn-glycerol 3-phosphate O-acyltransferase (n-C16:0) (AGPAT160), EC 2.3.1.51
   1-hexadecanoyl-sn-glycerol 3-phosphate + Palmitoyl-ACP (n-C16:0ACP) -> acyl carrier protein + 1,2-dihexadecanoyl-sn-glycerol 3-phosphate  (cytosol)
   Genes: CN39_RS11040

46. glycerol-3-phosphate acyltransferase (C16:1) (G3PAT161), EC 2.3.1.15
   Glycerol 3-phosphate + cis-hexadec-9-enoyl-[acyl-carrier protein] (n-C16:1) -> 1-hexadec-9-enoyl-sn-glycerol 3-phosphate + acyl carrier protein  (cytosol)
   Genes: CN39_RS03765 and CN39_RS07400

47. 1-hexadec-7-enoyl-sn-glycerol 3-phosphate O-acyltransferase (n-C16:1) (AGPAT161), EC 2.3.1.51
   1-hexadec-9-enoyl-sn-glycerol 3-phosphate + cis-hexadec-9-enoyl-[acyl-carrier protein] (n-C16:1) -> acyl carrier protein + 1,2-dihexadec-9-enoyl-sn-glycerol 3-phosphate  (cytosol)
   Genes: CN39_RS11040

48. CDP-diacylglycerol synthetase (n-C16:1) (DASYN161), EC 2.7.7.41
   CTP + proton + 1,2-dihexadec-9-enoyl-sn-glycerol 3-phosphate -> CDP-1,2-dihexadec-9-enoylglycerol + Diphosphate  (cytosol)
   Genes: CN39_RS04840

49. Phosphatidylglycerol synthase (n-C16:1) (PGSA161), EC 2.7.8.5
   CDP-1,2-dihexadec-9-enoylglycerol + Glycerol 3-phosphate -> CMP + proton + Phosphatidylglycerophosphate (dihexadec-9-enoyl, n-C16:1)  (cytosol)
   Genes: CN39_RS14120

50. phosphatidylglycerol phosphate phosphatase (n-C16:1) (PGPP161), EC 3.1.3.27
   Water + Phosphatidylglycerophosphate (dihexadec-9-enoyl, n-C16:1) -> Phosphatidylglycerol (dihexadec-9-enoyl, n-C16:1) + hydrogenphosphate  (cytosol)
   Genes: CN39_RS12560

51. glycerol-3-phosphate acyltransferase (C18:0) (G3PAT180), EC 2.3.1.15
   Glycerol 3-phosphate + Octadecanoyl-ACP (n-C18:0ACP) -> 1-octadecanoyl-sn-glycerol 3-phosphate + acyl carrier protein  (cytosol)
   Genes: CN39_RS07400 and CN39_RS03765

52. stearoyl-1-acylglycerol-3-phosphate O-acyltransferase (ACOAAGPAT180), EC 2.3.1.51
   1-octadecanoyl-sn-glycerol 3-phosphate + Stearoyl-CoA (n-C18:0CoA) -> Coenzyme A + 1,2-dioctadecanoyl-sn-glycerol 3-phosphate  (cytosol)
   Genes: CN39_RS11040

53. CDP-diacylglycerol synthetase (n-C18:0) (DASYN180), EC 2.7.7.41
   CTP + proton + 1,2-dioctadecanoyl-sn-glycerol 3-phosphate -> CDP-1,2-dioctadecanoylglycerol + Diphosphate  (cytosol)
   Genes: CN39_RS04840

54. Phosphatidylglycerol synthase (n-C18:0) (PGSA180), EC 2.7.8.5
   CDP-1,2-dioctadecanoylglycerol + Glycerol 3-phosphate -> CMP + proton + Phosphatidylglycerophosphate (dioctadecanoyl, n-C18:0)  (cytosol)
   Genes: CN39_RS14120

55. phosphatidylglycerol phosphate phosphatase (n-C18:0) (PGPP180), EC 3.1.3.27
   Water + Phosphatidylglycerophosphate (dioctadecanoyl, n-C18:0) -> Phosphatidylglycerol (dioctadecanoyl, n-C18:0) + hydrogenphosphate  (cytosol)
   Genes: CN39_RS12560

56. Phosphatidylserine syntase (n-C18:0) (PSSA180), EC 2.7.8.8
   CDP-1,2-dioctadecanoylglycerol + L-serine -> CMP + proton + phosphatidylserine (dioctadecanoyl, n-C18:0)  (cytosol)

57. Phosphatidylserine decarboxylase (n-C18:0) (PSD180), EC 4.1.1.65
   proton + phosphatidylserine (dioctadecanoyl, n-C18:0) -> Carbon dioxide + phosphatidylethanolamine (dioctadecanoyl, n-C18:0)  (cytosol)

58. Phosphatidate phosphatase (n-C18:0) (PAPA180), EC 3.1.3.4
   Water + 1,2-dioctadecanoyl-sn-glycerol 3-phosphate -> 1,2-Diacyl-sn-glycerol (dioctadecanoyl, n-C18:0) + hydrogenphosphate  (cytosol)

59. diacylglycerol kinase (n-C18:0) (DAGK180), EC 2.7.1.107
   1,2-Diacyl-sn-glycerol (dioctadecanoyl, n-C18:0) + ATP -> ADP + proton + 1,2-dioctadecanoyl-sn-glycerol 3-phosphate  (cytosol)
   Genes: CN39_RS08350

60. 1-octadecanoyl-sn-glycerol 3-phosphate O-acyltransferase (n-C18:0) (AGPAT180), EC 2.3.1.51
   1-octadecanoyl-sn-glycerol 3-phosphate + Octadecanoyl-ACP (n-C18:0ACP) -> acyl carrier protein + 1,2-dioctadecanoyl-sn-glycerol 3-phosphate  (cytosol)
   Genes: CN39_RS11040

61. glycerol-3-phosphate acyltransferase (C18:1) (G3PAT181), EC 2.3.1.15
   Glycerol 3-phosphate + cis-octadec-11-enoyl-[acyl-carrier protein] (n-C18:1) -> 1-octadec-11-enoyl-sn-glycerol 3-phosphate + acyl carrier protein  (cytosol)
   Genes: CN39_RS07400 and CN39_RS03765

62. 1-octadec-7-enoyl-sn-glycerol 3-phosphate O-acyltransferase (n-C18:1) (AGPAT181), EC 2.3.1.51
   1-octadec-11-enoyl-sn-glycerol 3-phosphate + cis-octadec-11-enoyl-[acyl-carrier protein] (n-C18:1) -> acyl carrier protein + 1,2-dioctadec-11-enoyl-sn-glycerol 3-phosphate  (cytosol)
   Genes: CN39_RS11040

63. CDP-diacylglycerol synthetase (n-C18:1) (DASYN181), EC 2.7.7.41
   CTP + proton + 1,2-dioctadec-11-enoyl-sn-glycerol 3-phosphate -> CDP-1,2-dioctadec-11-enoylglycerol + Diphosphate  (cytosol)
   Genes: CN39_RS04840

64. Phosphatidylglycerol synthase (n-C18:1) (PGSA181), EC 2.7.8.5
   CDP-1,2-dioctadec-11-enoylglycerol + Glycerol 3-phosphate -> CMP + proton + Phosphatidylglycerophosphate (dioctadec-11-enoyl, n-C18:1)  (cytosol)
   Genes: CN39_RS14120

65. phosphatidylglycerol phosphate phosphatase (n-C18:1) (PGPP181), EC 3.1.3.27
   Water + Phosphatidylglycerophosphate (dioctadec-11-enoyl, n-C18:1) -> Phosphatidylglycerol (dioctadec-11-enoyl, n-C18:1) + hydrogenphosphate  (cytosol)
   Genes: CN39_RS12560

66. anteisopentadecanoyl-glycerol-3-phosphate O-acyltransferase (G3PATAI15), EC 2.3.1.15
   fa4coa,Anteiso-C15:0 CoA Anteisopentadecanoyl-CoA + Glycerol 3-phosphate + proton -> 1-anteisopentadecanoyl-sn-glycerol 3-phosphate (12-methyl-tetradecanoyl, anteiso-C15) + Coenzyme A  (cytosol)
   Genes: CN39_RS07400 and CN39_RS03765

67. anteisopentadecanoyl-1-acylglycerol-3-phosphate O-acyltransferase (ACOAAGPATAI15), EC 2.3.1.51
   1-anteisopentadecanoyl-sn-glycerol 3-phosphate (12-methyl-tetradecanoyl, anteiso-C15) + fa4coa,Anteiso-C15:0 CoA Anteisopentadecanoyl-CoA -> Coenzyme A + proton + 1,2-dianteisopentadecanoyl-sn-glycerol 3-phosphate (12-methyl-tetradecanoyl, anteiso-C15)  (cytosol)
   Genes: CN39_RS11040

68. anteisopentadecanoyl-phosphatidate cytidylyltransferase (DASYNAI15), EC 2.7.7.41
   CTP + proton + 1,2-dianteisopentadecanoyl-sn-glycerol 3-phosphate (12-methyl-tetradecanoyl, anteiso-C15) -> CDP-1,2-dianteisopentadecanoylglycerol (12-methyl-tetradecanoyl, anteiso-C15) + Diphosphate  (cytosol)
   Genes: CN39_RS04840

69. anteisopentadecanoyl-CDPdiacylglycerolsn-glycerol-3-phosphate 3-phosphatidyltransferase (PGSAAI15), EC 2.7.8.5
   CDP-1,2-dianteisopentadecanoylglycerol (12-methyl-tetradecanoyl, anteiso-C15) + Glycerol 3-phosphate -> CMP + proton + Phosphatidylglycerophosphate (12-methyl-tetradecanoyl, anteiso-C15)  (cytosol)
   Genes: CN39_RS14120

70. anteisopentadecanoyl-Phosphatidylglycerophosphate phosphohydrolase (PGPPAI15), EC 3.1.3.27
   Water + Phosphatidylglycerophosphate (12-methyl-tetradecanoyl, anteiso-C15) -> Phosphatidylglycerol (12-methyl-tetradecanoyl, anteiso-C15) + hydrogenphosphate  (cytosol)
   Genes: CN39_RS12560

71. anteisoheptadecanoyl-glycerol-3-phosphate O-acyltransferase (G3PATAI17), EC 2.3.1.15
   fa12coa,Anteiso-C17:0 CoA Anteisoheptadecanoyl-CoA + Glycerol 3-phosphate -> 1-anteisoheptadecanoyl-sn-glycerol 3-phosphate (14-methyl-hexadecanoyl, anteiso-C17) + Coenzyme A  (cytosol)
   Genes: CN39_RS07400 and CN39_RS03765

72. anteisoheptadecanoyl-1-acylglycerol-3-phosphate O-acyltransferase (ACOAAGPATAI17), EC 2.3.1.51
   1-anteisoheptadecanoyl-sn-glycerol 3-phosphate (14-methyl-hexadecanoyl, anteiso-C17) + fa12coa,Anteiso-C17:0 CoA Anteisoheptadecanoyl-CoA -> Coenzyme A + 1,2-dianteisoheptadecanoyl-sn-glycerol 3-phosphate (14-methyl-hexadecanoyl, anteiso-C17)  (cytosol)
   Genes: CN39_RS11040

73. anteisoheptadecanoyl-phosphatidate cytidylyltransferase (DASYNAI17), EC 2.7.7.41
   CTP + proton + 1,2-dianteisoheptadecanoyl-sn-glycerol 3-phosphate (14-methyl-hexadecanoyl, anteiso-C17) -> CDP-1,2-dianteisoheptadecanoylglycerol (14-methyl-hexadecanoyl, anteiso-C17) + Diphosphate  (cytosol)
   Genes: CN39_RS04840

74. anteisoheptadecanoyl-CDPdiacylglycerolsn-glycerol-3-phosphate 3-phosphatidyltransferase (PGSAAI17), EC 2.7.8.5
   CDP-1,2-dianteisoheptadecanoylglycerol (14-methyl-hexadecanoyl, anteiso-C17) + Glycerol 3-phosphate -> CMP + proton + Phosphatidylglycerophosphate (14-methyl-hexadecanoyl, anteiso-C17)  (cytosol)
   Genes: CN39_RS14120

75. anteisoheptadecanoyl-Phosphatidylglycerophosphate phosphohydrolase (PGPPAI17), EC 3.1.3.27
   Water + Phosphatidylglycerophosphate (14-methyl-hexadecanoyl, anteiso-C17) -> Phosphatidylglycerol (14-methyl-hexadecanoyl, anteiso-C17) + hydrogenphosphate  (cytosol)
   Genes: CN39_RS12560

76. anteisoheptadecanoyl-CDPdiacylglycerol-serine O-phosphatidyltransferase (PSSAAI17), EC 2.7.8.8
   CDP-1,2-dianteisoheptadecanoylglycerol (14-methyl-hexadecanoyl, anteiso-C17) + L-serine -> CMP + proton + Phosphatidylserine (14-methyl-hexadecanoyl, anteiso-C17)  (cytosol)

77. anteisoheptadecanoyl-phosphatidylserine decarboxylase (PSDAI17), EC 4.1.1.65
   proton + Phosphatidylserine (14-methyl-hexadecanoyl, anteiso-C17) -> Carbon dioxide + Phosphatidylethanolamine (14-methyl-hexadecanoyl, anteiso-C17)  (cytosol)

78. anteisoheptadecanoyl-phosphatidic acid phosphatase (PAAI17P), EC 3.1.3.4
   Water + 1,2-dianteisoheptadecanoyl-sn-glycerol 3-phosphate (14-methyl-hexadecanoyl, anteiso-C17) -> 1,2-Dianteisoheptadecanoyl-sn-glycerol + hydrogenphosphate  (cytosol)

79. anteisoheptadecanoyl-UDP-glucosyltransferase (monoglucosyl) (AIHDUDPMG)
   1,2-Dianteisoheptadecanoyl-sn-glycerol + UDPglucose <-> proton + Monoglucosyl-1,2 dianteisoheptadecanoylglycerol + UDP  (cytosol)

80. anteisoheptadecanoyl-UDP-glucosyltransferase (diglucosyl) (AIHDUPDG)
   Monoglucosyl-1,2 dianteisoheptadecanoylglycerol + UDPglucose <-> Diglucosyl-1,2 dianteisoheptadecanoylglycerol + proton + UDP  (cytosol)

81. anteisoheptadecanoyl-Diacylglycerol kinase (IAHDGK), EC 2.7.1.107
   1,2-Dianteisoheptadecanoyl-sn-glycerol + ATP -> ADP + proton + 1,2-dianteisoheptadecanoyl-sn-glycerol 3-phosphate (14-methyl-hexadecanoyl, anteiso-C17)  (cytosol)
   Genes: CN39_RS08350

82. isotetradecanoyl-glycerol-3-phosphate O-acyltransferase (G3PATI14), EC 2.3.1.15
   Glycerol 3-phosphate + proton + fa1coa,Iso-C14:0 CoA Isotetradecanoyl-CoA -> 1-isotetradecanoyl-sn-glycerol 3-phosphate (12-methyl-tridecanoyl, iso-C14) + Coenzyme A  (cytosol)
   Genes: CN39_RS03765 and CN39_RS07400

83. isotetradecanoyl-1-acylglycerol-3-phosphate O-acyltransferase (ACOAAGPATI14), EC 2.3.1.51
   1-isotetradecanoyl-sn-glycerol 3-phosphate (12-methyl-tridecanoyl, iso-C14) + fa1coa,Iso-C14:0 CoA Isotetradecanoyl-CoA -> Coenzyme A + proton + 1,2-diisotetradecanoyl-sn-glycerol 3-phosphate (12-methyl-tridecanoyl, iso-C14)  (cytosol)
   Genes: CN39_RS11040

84. isotetradecanoyl-phosphatidate cytidylyltransferase (DASYNI14), EC 2.7.7.41
   CTP + proton + 1,2-diisotetradecanoyl-sn-glycerol 3-phosphate (12-methyl-tridecanoyl, iso-C14) -> CDP-1,2-diisotetradecanoylglycerol (12-methyl-tridecanoyl, iso-C14) + Diphosphate  (cytosol)
   Genes: CN39_RS04840

85. isotetradecanoyl-CDPdiacylglycerolsn-glycerol-3-phosphate 3-phosphatidyltransferase (PGSAI14), EC 2.7.8.5
   CDP-1,2-diisotetradecanoylglycerol (12-methyl-tridecanoyl, iso-C14) + Glycerol 3-phosphate -> CMP + proton + Phosphatidylglycerophosphate (12-methyltridecanoyl, iso-C14)  (cytosol)
   Genes: CN39_RS14120

86. isotetradecanoyl-Phosphatidylglycerophosphate phosphohydrolase (PGPPI14), EC 3.1.3.27
   Water + Phosphatidylglycerophosphate (12-methyltridecanoyl, iso-C14) -> Phosphatidylglycerol (12-methyltridecanoyl, iso-C14) + hydrogenphosphate  (cytosol)
   Genes: CN39_RS12560

87. isopentadecanoyl-glycerol-3-phosphate O-acyltransferase (G3PATI15), EC 2.3.1.15
   Glycerol 3-phosphate + proton + fa3coa,Iso-C15:0 CoA Isopentadecanoyl-CoA -> 1-isopentadecanoyl-sn-glycerol 3-phosphate (13-methyl-tetradecanoyl, iso-C15) + Coenzyme A  (cytosol)
   Genes: CN39_RS03765 and CN39_RS07400

88. isopentadecanoyl-1-acylglycerol-3-phosphate O-acyltransferase (ACOAAGPATI15), EC 2.3.1.51
   1-isopentadecanoyl-sn-glycerol 3-phosphate (13-methyl-tetradecanoyl, iso-C15) + fa3coa,Iso-C15:0 CoA Isopentadecanoyl-CoA -> Coenzyme A + proton + 1,2-diisopentadecanoyl-sn-glycerol 3-phosphate (13-methyl-tetradecanoyl, iso-C15)  (cytosol)
   Genes: CN39_RS11040

89. isopentadecanoyl-phosphatidate cytidylyltransferase (DASYNI15), EC 2.7.7.41
   CTP + proton + 1,2-diisopentadecanoyl-sn-glycerol 3-phosphate (13-methyl-tetradecanoyl, iso-C15) -> CDP-1,2-diisopentadecanoylglycerol (13-methyl-tetradecanoyl, iso-C15) + Diphosphate  (cytosol)
   Genes: CN39_RS04840

90. isopentadecanoyl-CDPdiacylglycerolsn-glycerol-3-phosphate 3-phosphatidyltransferase (PGSAI15), EC 2.7.8.5
   CDP-1,2-diisopentadecanoylglycerol (13-methyl-tetradecanoyl, iso-C15) + Glycerol 3-phosphate -> CMP + proton + Phosphatidylglycerophosphate (13-methyltetradecanoyl, iso-C15)  (cytosol)
   Genes: CN39_RS14120

91. isopentadecanoyl-Phosphatidylglycerophosphate phosphohydrolase (PGPPI15), EC 3.1.3.27
   Water + Phosphatidylglycerophosphate (13-methyltetradecanoyl, iso-C15) -> Phosphatidylglycerol (13-methyltetradecanoyl, iso-C15) + hydrogenphosphate  (cytosol)
   Genes: CN39_RS12560

92. isohexadecanoyl-glycerol-3-phosphate O-acyltransferase (G3PATI16), EC 2.3.1.15
   Glycerol 3-phosphate + proton + fa6coa,Iso-C16:0 CoA Isohexadecanoyl-CoA -> 1-isohexadecanoyl-sn-glycerol 3-phosphate (14-methyl-pentadecanoyl, iso-C16) + Coenzyme A  (cytosol)
   Genes: CN39_RS03765 and CN39_RS07400

93. isohexadecanoyl-1-acylglycerol-3-phosphate O-acyltransferase (ACOAAGPATI16), EC 2.3.1.51
   1-isohexadecanoyl-sn-glycerol 3-phosphate (14-methyl-pentadecanoyl, iso-C16) + fa6coa,Iso-C16:0 CoA Isohexadecanoyl-CoA -> Coenzyme A + proton + 1,2-diisohexadecanoyl-sn-glycerol 3-phosphate (14-methyl-pentadecanoyl, iso-C16)  (cytosol)
   Genes: CN39_RS11040

94. isohexadecanoyl-phosphatidate cytidylyltransferase (DASYNI16), EC 2.7.7.41
   CTP + proton + 1,2-diisohexadecanoyl-sn-glycerol 3-phosphate (14-methyl-pentadecanoyl, iso-C16) -> CDP-1,2-diisohexadecanoylglycerol (14-methyl-pentadecanoyl, iso-C16) + Diphosphate  (cytosol)
   Genes: CN39_RS04840

95. isohexadecanoyl-CDPdiacylglycerolsn-glycerol-3-phosphate 3-phosphatidyltransferase (PGSAI16), EC 2.7.8.5
   CDP-1,2-diisohexadecanoylglycerol (14-methyl-pentadecanoyl, iso-C16) + Glycerol 3-phosphate -> CMP + proton + Phosphatidylglycerophosphate (14-methylpentadecanoyl, iso-C16)  (cytosol)
   Genes: CN39_RS14120

96. isohexadecanoyl-Phosphatidylglycerophosphate phosphohydrolase (PGPPI16), EC 3.1.3.27
   Water + Phosphatidylglycerophosphate (14-methylpentadecanoyl, iso-C16) -> Phosphatidylglycerol (14-methylpentadecanoyl, iso-C16) + hydrogenphosphate  (cytosol)
   Genes: CN39_RS12560

97. isoheptadecanoyl-glycerol-3-phosphate O-acyltransferase (G3PATI17), EC 2.3.1.15
   Glycerol 3-phosphate + fa11coa, Iso-C17:0 CoA Isoheptadecanoyl-CoA -> 1-isoheptadecanoyl-sn-glycerol 3-phosphate (15-methyl-hexadecanoyl, iso-C17) + Coenzyme A  (cytosol)
   Genes: CN39_RS07400 and CN39_RS03765

98. isoheptadecanoyl-1-acylglycerol-3-phosphate O-acyltransferase (ACOAAGPATI17), EC 2.3.1.51
   1-isoheptadecanoyl-sn-glycerol 3-phosphate (15-methyl-hexadecanoyl, iso-C17) + fa11coa, Iso-C17:0 CoA Isoheptadecanoyl-CoA -> Coenzyme A + 1,2-diisoheptadecanoyl-sn-glycerol 3-phosphate (15-methyl-hexadecanoyl, iso-C17)  (cytosol)
   Genes: CN39_RS11040

99. isoheptadecanoyl-phosphatidate cytidylyltransferase (DASYNI17), EC 2.7.7.41
   CTP + proton + 1,2-diisoheptadecanoyl-sn-glycerol 3-phosphate (15-methyl-hexadecanoyl, iso-C17) -> CDP-1,2-diisoheptadecanoylglycerol (15-methyl-hexadecanoyl, iso-C17) + Diphosphate  (cytosol)
   Genes: CN39_RS04840

100. isoheptadecanoyl-CDPdiacylglycerolsn-glycerol-3-phosphate 3-phosphatidyltransferase (PGSAI17), EC 2.7.8.5
   CDP-1,2-diisoheptadecanoylglycerol (15-methyl-hexadecanoyl, iso-C17) + Glycerol 3-phosphate -> CMP + proton + Phosphatidylglycerophosphate (15-methyl-hexadecanoyl, iso-C17)  (cytosol)
   Genes: CN39_RS14120

101. isoheptadecanoyl-Phosphatidylglycerophosphate phosphohydrolase (PGPPI17), EC 3.1.3.27
   Water + Phosphatidylglycerophosphate (15-methyl-hexadecanoyl, iso-C17) -> Phosphatidylglycerol (15-methyl-hexadecanoyl, iso-C17) + hydrogenphosphate  (cytosol)
   Genes: CN39_RS12560

102. isoheptadecanoyl-CDPdiacylglycerol-serine O-phosphatidyltransferase (PSSAI17), EC 2.7.8.8
   CDP-1,2-diisoheptadecanoylglycerol (15-methyl-hexadecanoyl, iso-C17) + L-serine -> CMP + proton + Phosphatidylserine (15-methyl-hexadecanoyl, iso-C17)  (cytosol)

103. isoheptadecanoyl-phosphatidylserine decarboxylase (PSDI17), EC 4.1.1.65
   proton + Phosphatidylserine (15-methyl-hexadecanoyl, iso-C17) -> Carbon dioxide + Phosphatidylethanolamine (15-methyl-hexadecanoyl, iso-C17)  (cytosol)

104. isoheptadecanoyl-phosphatidic acid phosphatase (PAI17P), EC 3.1.3.4
   Water + 1,2-diisoheptadecanoyl-sn-glycerol 3-phosphate (15-methyl-hexadecanoyl, iso-C17) -> 1,2-Diisoheptadecanoyl-sn-glycerol + hydrogenphosphate  (cytosol)

105. isoheptadecanoyl-Diacylglycerol kinase (IHDGK), EC 2.7.1.107
   1,2-Diisoheptadecanoyl-sn-glycerol + ATP -> ADP + proton + 1,2-diisoheptadecanoyl-sn-glycerol 3-phosphate (15-methyl-hexadecanoyl, iso-C17)  (cytosol)
   Genes: CN39_RS08350

106. glycerol-3-phosphate cytidylyltransferase (G3PCT), EC 2.7.7.39
   CTP + Glycerol 3-phosphate + proton -> CDPglycerol + Diphosphate  (cytosol)

107. Glycerol-3-Phosphate Dehydrogenase (NAD) (G3PD1), EC 1.1.1.94
   Glycerol 3-phosphate + Nicotinamide adenine dinucleotide <-> Dihydroxyacetone phosphate + proton + Nicotinamide adenine dinucleotide - reduced  (cytosol)
   Genes: CN39_RS13505

108. glycerol-3-phosphate dehydrogenase (NADP) (G3PD2), EC 1.1.1.94
   Glycerol 3-phosphate + Nicotinamide adenine dinucleotide phosphate -> Dihydroxyacetone phosphate + proton + Nicotinamide adenine dinucleotide phosphate - reduced  (cytosol)
   Genes: CN39_RS13505

109. glycerol 3 phosphate oxidase (G3PO), EC 1.1.3.21
   Glycerol 3-phosphate + O2 -> Dihydroxyacetone phosphate + Hydrogen peroxide  (cytosol)
   Genes: CN39_RS13940

110. diacylglycerol kinase (n-C12:0) (DAGK120), EC 2.7.1.107
   1,2-Diacyl-sn-glycerol (didodecanoyl, n-C12:0) + ATP -> ADP + proton + 1,2-didodecanoyl-sn-glycerol 3-phosphate  (cytosol)
   Genes: CN39_RS08350

111. diacylglycerol kinase (n-C14:0) (DAGK140), EC 2.7.1.107
   1,2-Diacyl-sn-glycerol (ditetradecanoyl, n-C14:0) + ATP -> ADP + proton + 1,2-ditetradecanoyl-sn-glycerol 3-phosphate  (cytosol)
   Genes: CN39_RS08350

112. diacylglycerol kinase (n-C14:1) (DAGK141), EC 2.7.1.107
   1,2-Diacyl-sn-glycerol (ditetradec-7-enoyl, n-C14:1) + ATP -> ADP + proton + 1,2-ditetradec-7-enoyl-sn-glycerol 3-phosphate  (cytosol)
   Genes: CN39_RS08350

113. diacylglycerol kinase (n-C16:0) (DAGK160), EC 2.7.1.107
   1,2-Diacyl-sn-glycerol (dihexadecanoyl, n-C16:0) + ATP -> ADP + proton + 1,2-dihexadecanoyl-sn-glycerol 3-phosphate  (cytosol)
   Genes: CN39_RS08350

114. diacylglycerol kinase (n-C16:1) (DAGK161), EC 2.7.1.107
   1,2-Diacyl-sn-glycerol (dihexadec-9-enoyl, n-C16:1) + ATP -> ADP + proton + 1,2-dihexadec-9-enoyl-sn-glycerol 3-phosphate  (cytosol)
   Genes: CN39_RS08350

115. diacylglycerol kinase (n-C18:1) (DAGK181), EC 2.7.1.107
   1,2-Diacyl-sn-glycerol (dioctadec-11-enoyl, n-C18:1) + ATP -> ADP + proton + 1,2-dioctadec-11-enoyl-sn-glycerol 3-phosphate  (cytosol)
   Genes: CN39_RS08350

116. Glycerophosphodiester Phosphodiesterase (Glycerophosphocholine) (GPDDA1), EC 3.1.4.2, 3.1.4.46
   sn-Glycero-3-phosphocholine + Water -> Choline + Glycerol 3-phosphate + proton  (cytosol)
   Genes: CN39_RS08465

117. Glycerophosphodiester phosphodiesterase (Glycerophosphoethanolamine) (GPDDA2), EC 3.1.4.46
   sn-Glycero-3-phosphoethanolamine + Water -> Ethanolamine + Glycerol 3-phosphate + proton  (cytosol)
   Genes: CN39_RS08465

118. Glycerophosphodiester phosphodiesterase (Glycerophosphoglycerol) (GPDDA4), EC 3.1.4.46
   Glycerophosphoglycerol + Water -> Glycerol 3-phosphate + Glycerol + proton  (cytosol)
   Genes: CN39_RS08465

119. anteisopentadecanoyl-Diacylglycerol kinase (IAPDGK), EC 2.7.1.107
   1,2-Dianteisopentadecanoyl-sn-glycerol + ATP -> ADP + proton + 1,2-dianteisopentadecanoyl-sn-glycerol 3-phosphate (12-methyl-tetradecanoyl, anteiso-C15)  (cytosol)
   Genes: CN39_RS08350

120. isohexadecanoyl-Diacylglycerol kinase (IHXDGK), EC 2.7.1.107
   1,2-Diisohexadecanoyl-sn-glycerol + ATP -> ADP + proton + 1,2-diisohexadecanoyl-sn-glycerol 3-phosphate (14-methyl-pentadecanoyl, iso-C16)  (cytosol)
   Genes: CN39_RS08350

121. isopentadecanoyl-Diacylglycerol kinase (IPDGK), EC 2.7.1.107
   1,2-Diisopentadecanoyl-sn-glycerol + ATP -> ADP + proton + 1,2-diisopentadecanoyl-sn-glycerol 3-phosphate (13-methyl-tetradecanoyl, iso-C15)  (cytosol)
   Genes: CN39_RS08350

122. isotetradecanoyl-Diacylglycerol kinase (ITDGK), EC 2.7.1.107
   1,2-Diisotetradecanoyl-sn-glycerol + ATP -> ADP + proton + 1,2-diisotetradecanoyl-sn-glycerol 3-phosphate (12-methyl-tridecanoyl, iso-C14)  (cytosol)
   Genes: CN39_RS08350

Genes: CN39_RS05530, CN39_RS11040, CN39_RS04555, CN39_RS08350, CN39_RS04840, CN39_RS07400, CN39_RS03765, CN39_RS13505, CN39_RS13940, CN39_RS04805, CN39_RS13945, CN39_RS08465, CN39_RS12560, CN39_RS14120